One subsystem of AGORA2 Helicobacter pylori GAM80Ai, a genome-scale metabolic model of Helicobacter pylori GAM80Ai, version 2.01: 6 reactions and 6 genes.
Reactions are grouped by the subsystem they have in other AGORA2 strains.

reaction | equation | compartment | EC | gene rule | PMID
ATP synthase (four protons for one ATP), periplasmatic | ADP [cytoplasm] + 4 proton [periplasm] + hydrogenphosphate [cytoplasm] -> ATP [cytoplasm] + Water [cytoplasm] + 3 proton [cytoplasm] | several | - | - | -
cytochrome-c oxidase (2 protons) | 2 Ferrocytochrome C + 2 proton + 0.5 O2 -> 2 Ferricytochrome c + Water | cytoplasm | 1.9.3.1 | HMPREF1426_RS05190 or HMPREF1426_RS05185 or HMPREF1426_RS05180 or HMPREF1426_RS05175 | -
Cytochrome oxidase, proton pump (Menaquinol), periplasmatic | 4 proton [cytoplasm] + Menaquinol 8 [cytoplasm] + 0.5 O2 [cytoplasm] -> Water [cytoplasm] + 4 proton [periplasm] + Menaquinone 8 [cytoplasm] | several | - | - | -
Fe2 NAD oxidoreductase | 2 Fe2+ + proton + Nicotinamide adenine dinucleotide <-> 2 Fe3+ + Nicotinamide adenine dinucleotide - reduced | cytoplasm | - | HMPREF1426_RS05680 | -
flavin reductase (NAD) | proton + Nicotinamide adenine dinucleotide - reduced + Riboflavin -> Nicotinamide adenine dinucleotide + Reduced riboflavin | cytoplasm | 1.5.1.36, 1.5.1.41 | HMPREF1426_RS09315 | -
NADH dehydrogenase (ubiquinone-8 & 3.5 protons), periplasmatic | 4.5 proton [cytoplasm] + Nicotinamide adenine dinucleotide - reduced [cytoplasm] + Ubiquinone-8 [cytoplasm] -> 3.5 proton [periplasm] + Nicotinamide adenine dinucleotide [cytoplasm] + Ubiquinol-8 [cytoplasm] | several | - | - | -

Genes: HMPREF1426_RS05190, HMPREF1426_RS05185, HMPREF1426_RS05180, HMPREF1426_RS05175, HMPREF1426_RS05680, HMPREF1426_RS09315

Subsystem: Respiration